AGORA2 Leuconostoc gelidum JB7: Fatty acid oxidation
Organism: Leuconostoc gelidum JB7
8 reactions and 6 genes.
Reactions are grouped by the subsystem they have in other AGORA2 strains.

reaction | equation | compartment | EC | gene rule | PMID
ACACT2r: acetyl-CoA C-acyltransferase (butanoyl-CoA) (r) | Acetyl-CoA + Butanoyl-CoA <=> 3-Oxohexanoyl-CoA + Coenzyme A | cytoplasm | 2.3.1.16 | g.25724.CDS.677 or g.25724.CDS.677 | -
ACACT3r: acetyl-CoA C-acyltransferase (hexanoyl-CoA) (r) | Acetyl-CoA + Hexanoyl-CoA (n-C6:0CoA) <=> 3-Oxooctanoyl-CoA + Coenzyme A | cytoplasm | 2.3.1.16 | g.25724.CDS.677 | -
ACACT4r: acetyl-CoA C-acyltransferase (octanoyl-CoA) (r) | Acetyl-CoA + Octanoyl-CoA (n-C8:0CoA) <=> 3-Oxodecanoyl-CoA + Coenzyme A | cytoplasm | 2.3.1.16 | g.25724.CDS.677 | -
ACACT5r: acetyl-CoA C-acyltransferase (decanoyl-CoA) (r) | Acetyl-CoA + Decanoyl-CoA (n-C10:0CoA) <=> 3-Oxododecanoyl-CoA + Coenzyme A | cytoplasm | 2.3.1.16 | g.25724.CDS.677 | -
ACACT6r: acetyl-CoA C-acyltransferase (dodecanoyl-CoA) (r) | Acetyl-CoA + Dodecanoyl-CoA (n-C12:0CoA) <=> 3-Oxotetradecanoyl-CoA + Coenzyme A | cytoplasm | 2.3.1.16 | g.25724.CDS.677 | -
ACACT7r: acetyl-CoA C-acyltransferase (tetradecanoyl-CoA) (r) | Acetyl-CoA + Tetradecanoyl-CoA (n-C14:0CoA) <=> 3-oxopalmitoyl-CoA(4-) + Coenzyme A | cytoplasm | 2.3.1.16 | g.25724.CDS.677 | -
ACOATA: Acetyl Coenzyme A Acp Transacylase | acyl carrier protein + Acetyl-CoA <=> Acetyl-ACP + Coenzyme A | cytoplasm | 2.3.1.38 | (g.25724.CDS.925 or g.25724.CDS.1024) and (g.25724.CDS.1730 or g.25724.CDS.87) | -
MCOATA: Malonyl Coenzyme A-Acp Transacylase | acyl carrier protein + Malonyl-CoA <=> Coenzyme A + Malonyl-[acyl-carrier protein] | cytoplasm | 2.3.1.85 | g.25724.CDS.1015 | -

Genes: g.25724.CDS.677, g.25724.CDS.925, g.25724.CDS.1024, g.25724.CDS.1730, g.25724.CDS.87, g.25724.CDS.1015